One subsystem of AGORA 1.03 Methanosphaera stadtmanae DSM 3091, a genome-scale metabolic model of Methanosphaera stadtmanae DSM 3091: 11 reactions and 9 genes.

1. ATP phosphoribosyltransferase, EC 2.4.2.17
   ATP + 5-Phospho-alpha-D-ribose 1-diphosphate → Diphosphate + 1-(5-Phosphoribosyl)-ATP  (cytosol)
   Genes: g.948.peg.890

2. phosphoribosyl-ATP pyrophosphatase, EC 3.6.1.31
   H2O + 1-(5-Phosphoribosyl)-ATP → H+ + Diphosphate + 1-(5-Phosphoribosyl)-AMP  (cytosol)
   Genes: g.948.peg.844 and g.948.peg.1418

3. phosphoribosyl-AMP cyclohydrolase, EC 3.5.4.19
   H2O + 1-(5-Phosphoribosyl)-AMP → 1-(5-Phosphoribosyl)-5-[(5-phosphoribosylamino)methylideneamino]imidazole-4-carboxamide  (cytosol)
   Genes: g.948.peg.844 and g.948.peg.1418

4. 1-(5-phosphoribosyl)-5-[(5-phosphoribosylamino)methylideneamino)imidazole-4-carboxamide isomerase, EC 5.3.1.16
   1-(5-Phosphoribosyl)-5-[(5-phosphoribosylamino)methylideneamino]imidazole-4-carboxamide ⇌ 5-[(5-phospho-1-deoxyribulos-1-ylamino)methylideneamino]-1-(5-phosphoribosyl)imidazole-4-carboxamide  (cytosol)
   Genes: g.948.peg.586 or g.948.peg.878

5. Imidazole-glycerol-3-phosphate synthase, EC 2.4.2.-, 4.1.3.-, 4.3.2.
   L-glutamine + 5-[(5-phospho-1-deoxyribulos-1-ylamino)methylideneamino]-1-(5-phosphoribosyl)imidazole-4-carboxamide → 5-Amino-1-(5-Phospho-D-ribosyl)imidazole-4-carboxamide + D-erythro-1-(Imidazol-4-yl)glycerol 3-phosphate + L-glutamate(1-) + H+  (cytosol)
   Genes: g.948.peg.99

6. imidazoleglycerol-phosphate dehydratase, EC 4.2.1.19
   D-erythro-1-(Imidazol-4-yl)glycerol 3-phosphate → H2O + 3-(Imidazol-4-yl)-2-oxopropyl phosphate  (cytosol)
   Genes: g.948.peg.605

7. Histidinol-phosphate aminotransferase (EC 2.6.1.9)
   2-Oxoglutarate + L-Histidinol phosphate ⇌ L-glutamate(1-) + 3-(Imidazol-4-yl)-2-oxopropyl phosphate  (cytosol)
   Genes: g.948.peg.426

8. histidinol-phosphatase, EC 3.1.3.15
   H2O + L-Histidinol phosphate → L-Histidinol + phosphate  (cytosol)

9. histidinol dehydrogenase, EC 1.1.1.23
   H2O + L-Histidinol + 2 NAD+ → 3 H+ + L-histidine + 2 NADH  (cytosol)
   Genes: g.948.peg.994

10. L-histidinol:NAD+ oxidoreductase
   L-Histidinol + NAD+ ⇌ H+ + L-Histidinal + NADH  (cytosol)
   Genes: g.948.peg.994

11. L-histidinal:NAD+ oxidoreductase
   H2O + L-Histidinal + NAD+ → 2 H+ + L-histidine + NADH  (cytosol)
   Genes: g.948.peg.994

Subsystem: Histidine metabolism